Cardiolipin Biosynthesis CL(i-13:0/15:0/18:2(9Z,11Z)/18:2(9Z,11Z)) (SMP0311842)

Organism: Mus musculus
Category: Metabolite Pathway / Metabolic

Summary:
Cardiolipin (CL) is an important component of the inner mitochondrial membrane where it constitutes about 20% of the total lipid composition. It is essential for the optimal function of numerous enzymes that are involved in mitochondrial energy metabolism (Wikipedia). Cardiolipin biosynthesis occurs mainly in the mitochondria, but there also exists an alternative synthesis route for CDP-diacylglycerol that takes place in the endoplasmic reticulum. This second route may supplement this pathway. All membrane-localized enzymes are coloured dark green in the image. First, dihydroxyacetone phosphate (or glycerone phosphate) from glycolysis is used by the cytosolic enzyme glycerol-3-phosphate dehydrogenase [NAD(+)] to synthesize sn-glycerol 3-phosphate. Second, the mitochondrial outer membrane enzyme glycerol-3-phosphate acyltransferase esterifies an acyl-group to the sn-1 position of sn-glycerol 3-phosphate to form 1-acyl-sn-glycerol 3-phosphate (lysophosphatidic acid or LPA). Third, the enzyme 1-acyl-sn-glycerol-3-phosphate acyltransferase converts LPA into phosphatidic acid (PA or 1,2-diacyl-sn-glycerol 3-phosphate) by esterifying an acyl-group to the sn-2 position of the glycerol backbone. PA is then transferred to the inner mitochondrial membrane to continue cardiolipin synthesis. Fourth, magnesium-dependent phosphatidate cytidylyltransferase catalyzes the conversion of PA into CDP-diacylglycerol. Fifth, CDP-diacylglycerol--glycerol-3-phosphate 3-phosphatidyltransferase synthesizes phosphatidylglycerophosphate (PGP). Sixth, phosphatidylglycerophosphatase and protein-tyrosine phosphatase dephosphorylates PGP to form phosphatidylglycerol (PG). Last, cardiolipin synthase catalyzes the synthesis of cardiolipin by transferring a phosphatidyl group from a second CDP-diacylglycerol to PG. It requires a divalent metal cation cofactor.

Reactions among these elements:
1. Dihydroxyacetone phosphate + NADH => Glycerol 3-phosphate + NAD; enzyme: Glycerol-3-phosphate dehydrogenase [NAD(+)], cytoplasmic (Gpd1)
2. Isotridecanoyl-CoA + Glycerol 3-phosphate => Coenzyme A + LysoPA(i-13:0/0:0); enzyme: Glycerol-3-phosphate acyltransferase

Proteins:
Glycerol-3-phosphate dehydrogenase [NAD(+)], cytoplasmic (Gpd1, P13707); Glycerol-3-phosphate dehydrogenase [NAD(+)], cytoplasmic (Gpd1, Q5DTS5); 1-Acyl-sn-glycerol-3-phosphate acyltransferase epsilon (Agpat5, Q9D1E8); 1-acyl-sn-glycerol-3-phosphate acyltransferase epsilon (Agpat5, Q8CGN6); Phosphatidate cytidylyltransferase 2 (Cds2, Q99L43); Phosphatidate cytidylyltransferase 2 (Cds2, Q6NSU1); CDP-diacylglycerol--glycerol-3-phosphate 3-phosphatidyltransferase, mitochondrial (Pgs1, Q8BHF7); CDP-diacylglycerol--glycerol-3-phosphate 3-phosphatidyltransferase, mitochondrial (Pgs1, Q8R4R7); Phosphatidylglycerophosphatase and protein-tyrosine phosphatase 1 (Ptpmt1, Q66GT5); Phosphatidylglycerophosphatase and protein-tyrosine phosphatase 1 (Ptpmt1, Q9D622); Glycerol-3-phosphate acyltransferase; Cardiolipin synthase

Genes in the diagram:
Gpam, Crls1

Metabolites:
CDP-DG(18:2(9Z,11Z)/18:2(9Z,11Z)); Coenzyme A; Cytidine monophosphate; Cytidine triphosphate; Dihydroxyacetone phosphate; Glycerol 3-phosphate; Hydrogen Ion; Isotridecanoyl-CoA; LysoPA(i-13:0/0:0); NAD; NADH; Pentadecanoyl-CoA; PG(16:0/16:0); Phosphate; Pyrophosphate; Water

References:
PMID 3027100, PMID 3755721, PMID 3015943, PMID 1721057, PMID 16682971, PMID 16141072